Tetrahydrobiopterin metabolism in Bacillus wiedmannii BAG5X2 1
Subsystem of AGORA2 Bacillus wiedmannii BAG5X2 1, a genome-scale metabolic model of Bacillus wiedmannii BAG5X2 1, version 2.01. It holds 4 reactions and 4 genes.

1. GTP Cyclohydrolase I, EC 3.5.4.16
   GTP + H2O -> 7,8-dihydroneopterin 3-triphosphate(4-) + Formate + H+  (cytosol)
   Genes: 1053191.3.3680_1.peg

2. Tetrahydrobiopterin-4A-Carbinolamine Dehydratase
   4a-hydroxytetrahydrobiopterin -> 6,7-dihydrobiopterin + H2O  (cytosol)
   Genes: Bacillus_wiedmannii_BAG5X2_1__.RAST.CDS.545

3. 6, 7-Dihydropteridine Reductase, EC 1.5.1.34
   6,7-dihydrobiopterin + H+ + NADH -> NAD+ + 5,6,7,8-tetrahydrobiopterin  (cytosol)
   Genes: Bacillus_wiedmannii_BAG5X2_1__.RAST.CDS.2101 or Bacillus_wiedmannii_BAG5X2_1__.RAST.CDS.1776

4. NADPH:6, 7-Dihydropteridine Oxidoreductase Ec:1.5.1.34
   6,7-dihydrobiopterin + H+ + NADPH -> NADP+ + 5,6,7,8-tetrahydrobiopterin  (cytosol)
   Genes: Bacillus_wiedmannii_BAG5X2_1__.RAST.CDS.1776 or Bacillus_wiedmannii_BAG5X2_1__.RAST.CDS.2101

Genes: Bacillus_wiedmannii_BAG5X2_1__.RAST.CDS.2101, Bacillus_wiedmannii_BAG5X2_1__.RAST.CDS.1776, 1053191.3.3680_1.peg, Bacillus_wiedmannii_BAG5X2_1__.RAST.CDS.545